palmitoleate biosynthesis I (from (5Z)-dodec-5-enoate) in an organism or community that the file does not name
Subsystem of Leptolyngbya_sp.O-77 (paromita98/RECONSTRUCTION-OF-GENOME-SCALE-METABOLIC-MODEL), a genome-scale metabolic model of an organism or community that the file does not name. It holds 63 reactions and 8 genes.

reaction | equation | compartment | EC | gene rule | PMID
Dodecanoyl-[acyl-carrier protein]:malonyl-CoA C-acyltransferase(decarboxylating, oxoacyl- and enoyl-reducing) | H+ + NADH + (2E)-Dodecenoyl-[acp] → NAD + Dodecanoyl-ACP | cytosol | 1.3.1.9 | NZ_AP017367_1_1185287_1186063 or NZ_AP017367_1_648663_650432 | -
dodecanoyl-[acyl-carrier-protein]:malonyl-[acyl-carrier-protein] C-acyltransferase (decarboxylating) | H+ + Dodecanoyl-ACP + Malonyl-acyl-carrierprotein- → CO2 + 3-oxotetradecanoyl-acp + ACP | cytosol | 2.3.1.179, 2.3.1.41 | NZ_AP017367_1_3902520_3903743 or NZ_AP017367_1_648663_650432 or NZ_AP017367_1_808403_807441 | -
(3R)-3-Hydroxytetradecanoyl-[acyl-carrier-protein]:NADP+ oxidoreductase | NADP + HMA ⇌ H+ + NADPH + 3-oxotetradecanoyl-acp | cytosol | 1.1.1.100 | NZ_AP017367_1_3282122_3281394 or NZ_AP017367_1_648663_650432 | -
Dodecanoyl-[acyl-carrier-protein] hydrolase | H2O + Dodecanoyl-ACP → H+ + ACP + ddca | cytosol | 3.1.2.21 | NZ_AP017367_1_1132494_1134830 or NZ_AP017367_1_3479093_3476793 | -
(3R)-3-Hydroxybutanoyl-[acyl-carrier-protein] hydro-lyase | (R)-3-Hydroxybutanoyl-[acyl-carrier protein] → H2O + But-2-enoyl-[acyl-carrier protein] | cytosol | 4.2.1.59, 4.2.1.58, 4.2.1.60, 4.2.1.61 | NZ_AP017367_1_259765_259325 | -
Butyryl-[acyl-carrier protein]:malonyl-CoA C-acyltransferase(decarboxylating, oxoacyl- and enoyl-reducing) | H+ + NADH + But-2-enoyl-[acyl-carrier protein] → NAD + Butyryl-ACP | cytosol | 1.3.1.9 | NZ_AP017367_1_1185287_1186063 or NZ_AP017367_1_648663_650432 | -
butyryl-[acyl-carrier protein]:malonyl-[acyl-carrier-protein] C-acyltransferase (decarboxylating) | H+ + Butyryl-ACP + Malonyl-acyl-carrierprotein- → CO2 + 3-Oxohexanoyl-[acp] + ACP | cytosol | 2.3.1.179, 2.3.1.41 | NZ_AP017367_1_3902520_3903743 or NZ_AP017367_1_648663_650432 or NZ_AP017367_1_808403_807441 | -
(3R)-3-Hydroxyhexanoyl-[acyl-carrier-protein]:NADP+ oxidoreductase | NADP + D-3-Hydroxyhexanoyl-[acp] ⇌ H+ + NADPH + 3-Oxohexanoyl-[acp] | cytosol | 1.1.1.100 | NZ_AP017367_1_3282122_3281394 or NZ_AP017367_1_648663_650432 | -
3-hydroxyacyl-[acyl-carrier-protein] dehydratase (n-C4:0) | (R)-3-Hydroxyacyl-[acyl-carrier protein] ⇌ H2O + But-2-enoyl-[acyl-carrier protein] | cytosol | 4.2.1.59, 4.2.1.58, 4.2.1.60, 4.2.1.61 | NZ_AP017367_1_259765_259325 | -
(3R)-3-Hydroxybutanoyl-[acyl-carrier-protein] hydro-lyase | D-3-Hydroxyhexanoyl-[acp] ⇌ H2O + (2E)-Hexenoyl-[acp] | cytosol | 2.3.1.86 | NZ_AP017367_1_259765_259325 or NZ_AP017367_1_648663_650432 | -
Hexanoyl-[acyl-carrier protein]:malonyl-CoA C-acyltransferase(decarboxylating, oxoacyl- and enoyl-reducing) | H+ + NADH + (2E)-Hexenoyl-[acp] → NAD + Hexanoyl-ACP | cytosol | 1.3.1.9 | NZ_AP017367_1_1185287_1186063 or NZ_AP017367_1_648663_650432 | -
hexanoyl-[acyl-carrier protein]:malonyl-[acyl-carrier-protein] C-acyltransferase (decarboxylating) | H+ + Hexanoyl-ACP + Malonyl-acyl-carrierprotein- → CO2 + 3-oxooctanoyl-acp + ACP | cytosol | 2.3.1.179, 2.3.1.41 | NZ_AP017367_1_3902520_3903743 or NZ_AP017367_1_648663_650432 or NZ_AP017367_1_808403_807441 | -
(3R)-3-Hydroxyoctanoyl-[acyl-carrier-protein]:NADP+ oxidoreductase | NADP + (R)-3-Hydroxyoctanoyl-[acyl-carrier protein] ⇌ H+ + NADPH + 3-oxooctanoyl-acp | cytosol | 1.1.1.100 | NZ_AP017367_1_3282122_3281394 or NZ_AP017367_1_648663_650432 | -
(3R)-3-Hydroxypalmitoyl-[acyl-carrier-protein] hydro-lyase | R-3-hydroxypalmitoyl-acyl-carrierprotein- ⇌ H2O + (2E)-Hexadecenoyl-[acp] | cytosol | 2.3.1.86 | NZ_AP017367_1_259765_259325 or NZ_AP017367_1_648663_650432 | -
Hexadecanoyl-[acyl-carrier protein]:malonyl-CoA C-acyltransferase(decarboxylating, oxoacyl- and enoyl-reducing) | H+ + NADH + (2E)-Hexadecenoyl-[acp] → NAD + hexadecanoyl-acp | cytosol | 1.3.1.9 | NZ_AP017367_1_1185287_1186063 or NZ_AP017367_1_648663_650432 | -
trans hexadecenoyl-[acp] reductase | H+ + NADH + (2E)-Hexadecenoyl-[acp] → NAD + Palmitoyl-ACP | cytosol | 1.3.1.9 | NZ_AP017367_1_1185287_1186063 | -
3-oxoacyl-[acyl-carrier-protein] synthase (n-C18:0) | H+ + Malonyl-acyl-carrierprotein- + Palmitoyl-ACP → CO2 + ACP + 3-Oxooctadecanoyl-[acyl-carrier protein] | cytosol | 2.3.1.179, 2.3.1.41 | NZ_AP017367_1_3902520_3903743 | -
3-oxoacyl-[acyl-carrier-protein] reductase (n-C18:0) | H+ + NADPH + 3-Oxooctadecanoyl-[acyl-carrier protein] ⇌ NADP + R-3-Hydroxyoctadecanoyl-acyl-carrierprotein- | cytosol | 1.1.1.100 | NZ_AP017367_1_3282122_3281394 | -
3-hydroxyacyl-[acyl-carrier-protein] dehydratase (n-C18:0) | R-3-Hydroxyoctadecanoyl-acyl-carrierprotein- → H2O + trans-octadec-2-enoyl-[acyl-carrier protein] | cytosol | 4.2.1.59, 4.2.1.58, 4.2.1.60, 4.2.1.61 | NZ_AP017367_1_259765_259325 | -
(3R)-3-Hydroxybutanoyl-[acyl-carrier-protein] hydro-lyase | (R)-3-Hydroxyoctanoyl-[acyl-carrier protein] → H2O + (2E)-Octenoyl-[acp] | cytosol | 2.3.1.86 | NZ_AP017367_1_259765_259325 or NZ_AP017367_1_648663_650432 | -
Octanoyl-[acyl-carrier protein]:malonyl-CoA C-acyltransferase(decarboxylating, oxoacyl- and enoyl-reducing) | H+ + NADH + (2E)-Octenoyl-[acp] → NAD + Octanoyl-ACP | cytosol | 1.3.1.9 | NZ_AP017367_1_1185287_1186063 or NZ_AP017367_1_648663_650432 | -
Octanoyl-[acyl-carrier protein]:malonyl-[acyl-carrier-protein] C-acyltransferase (decarboxylating) | H+ + Octanoyl-ACP + Malonyl-acyl-carrierprotein- → CO2 + 3-oxodecanoyl-acp + ACP | cytosol | 2.3.1.179, 2.3.1.41 | NZ_AP017367_1_3902520_3903743 or NZ_AP017367_1_648663_650432 or NZ_AP017367_1_808403_807441 | -
(3R)-3-Hydroxydecanoyl-[acyl-carrier-protein]:NADP+ oxidoreductase | H+ + NADPH + 3-oxodecanoyl-acp → NADP + (R)-3-Hydroxydecanoyl-[acyl-carrier protein] | cytosol | 1.1.1.100 | NZ_AP017367_1_3282122_3281394 or NZ_AP017367_1_648663_650432 | -
(3R)-3-Hydroxybutanoyl-[acyl-carrier-protein] hydro-lyase | (R)-3-Hydroxydecanoyl-[acyl-carrier protein] ⇌ H2O + (2E)-Decenoyl-[acp] | cytosol | 2.3.1.86 | NZ_AP017367_1_259765_259325 or NZ_AP017367_1_648663_650432 | -
Decanoyl-[acyl-carrier protein]:malonyl-CoA C-acyltransferase(decarboxylating, oxoacyl- and enoyl-reducing) | H+ + NADH + (2E)-Decenoyl-[acp] → NAD + Decanoyl-ACP | cytosol | 1.3.1.9 | NZ_AP017367_1_1185287_1186063 or NZ_AP017367_1_648663_650432 | -
Decanoyl-[acyl-carrier protein]:malonyl-[acyl-carrier-protein] C-acyltransferase (decarboxylating) | H+ + Decanoyl-ACP + Malonyl-acyl-carrierprotein- → CO2 + 3-oxododecanoyl-acp + ACP | cytosol | 2.3.1.179, 2.3.1.41 | NZ_AP017367_1_3902520_3903743 or NZ_AP017367_1_648663_650432 or NZ_AP017367_1_808403_807441 | -
(3R)-3-Hydroxydodecanoyl-[acyl-carrier-protein]:NADP+ oxidoreductase | NADP + D-3-Hydroxydodecanoyl-[acp] ⇌ H+ + NADPH + 3-oxododecanoyl-acp | cytosol | 1.1.1.100 | NZ_AP017367_1_3282122_3281394 or NZ_AP017367_1_648663_650432 | -
fatty-acyl-ACP hydrolase | H2O + Decanoyl-ACP → H+ + ACP + Decanoate | cytosol | 3.1.2.14 | - | -
fatty-acyl-ACP hydrolase | H2O + Octanoyl-ACP → H+ + ACP + octanoate | cytosol | 3.1.2.14 | - | -
(3R)-3-Hydroxypalmitoyl-[acyl-carrier-protein] hydro-lyase | HMA ⇌ H2O + (2E)-Tetradecenoyl-[acp] | cytosol | 2.3.1.86 | NZ_AP017367_1_259765_259325 or NZ_AP017367_1_648663_650432 | -
Tetradecanoyl-[acyl-carrier protein]:malonyl-CoA C-acyltransferase(decarboxylating, oxoacyl- and enoyl-reducing) | H+ + NADH + (2E)-Tetradecenoyl-[acp] → NAD + Myristoyl-ACP | cytosol | 1.3.1.9 | NZ_AP017367_1_1185287_1186063 or NZ_AP017367_1_648663_650432 | -
Tetradecanoyl-[acyl-carrier protein]:malonyl-[acyl-carrier-protein] C-acyltransferase (decarboxylating) | H+ + Myristoyl-ACP + Malonyl-acyl-carrierprotein- → CO2 + 3-oxohexadecanoyl-acp + ACP | cytosol | 2.3.1.179, 2.3.1.41 | NZ_AP017367_1_3902520_3903743 or NZ_AP017367_1_648663_650432 or NZ_AP017367_1_808403_807441 | -
(3R)-3-Hydroxypalmitoyl-[acyl-carrier-protein]:NADP+ oxidoreductase | NADP + R-3-hydroxypalmitoyl-acyl-carrierprotein- ⇌ H+ + NADPH + 3-oxohexadecanoyl-acp | cytosol | 1.1.1.100 | NZ_AP017367_1_3282122_3281394 or NZ_AP017367_1_648663_650432 | -
fatty-acyl-ACP hydrolase | H2O + Myristoyl-ACP → H+ + ACP + Myristic acid | cytosol | 3.1.2.14 | - | -
(3R)-3-Hydroxybutanoyl-[acyl-carrier protein]:NADP+ oxidoreductase | NADP + (R)-3-Hydroxybutanoyl-[acyl-carrier protein] ⇌ H+ + NADPH + Acetoacetyl-ACP | cytosol | 1.1.1.100 | NZ_AP017367_1_3282122_3281394 or NZ_AP017367_1_648663_650432 | -
acyl-[acyl-carrier-protein]:NAD+ oxidoreductase | H+ + NADH + trans-2,3-Dehydroacyl-[acyl-carrier protein] → NAD + Acyl-[acyl-carrier protein] | cytosol | 1.3.1.9 | NZ_AP017367_1_1185287_1186063 | -
(3R)-3-Hydroxypalmitoyl-[acyl-carrier protein] hydro-lyase | R-3-hydroxypalmitoyl-acyl-carrierprotein- ⇌ H2O + 2-Hexadecenoyl-[acyl-carrier protein] | cytosol | 4.2.1.59, 4.2.1.58, 4.2.1.60, 4.2.1.61 | NZ_AP017367_1_259765_259325 | -
rxn07579 | H+ + NADH + (2E)-Octadecenoyl-[acp] → NAD + Stearoyl-[acyl-carrier protein] | cytosol | 1.3.1.9 | NZ_AP017367_1_1185287_1186063 | -
RXN-9548 | H2O + Stearoyl-[acyl-carrier protein] → H+ + ACP + ocdca | cytosol | 3.1.2.14 | - | -
3-oxoacyl-[acyl-carrier-protein] synthase (n-C12:1) | H+ + Malonyl-acyl-carrierprotein- + cis-dec-3-enoyl-[acyl-carrier protein] → CO2 + ACP + 3-oxo-cis-dodec-5-enoyl-[acyl-carrier protein] | cytosol | 2.3.1.179, 2.3.1.41 | NZ_AP017367_1_3902520_3903743 | -
3-oxoacyl-[acyl-carrier-protein] reductase (n-C12:1) | H+ + NADPH + 3-oxo-cis-dodec-5-enoyl-[acyl-carrier protein] ⇌ NADP + (R)-3-hydroxy-cis-dodec-5-enoyl-[acyl-carrier protein] | cytosol | 1.1.1.100 | NZ_AP017367_1_3282122_3281394 | -
3-hydroxyacyl-[acyl-carrier-protein] dehydratase (n-C12:1) | (R)-3-hydroxy-cis-dodec-5-enoyl-[acyl-carrier protein] → H2O + trans-3-cis-5-dodecenoyl-[acyl-carrier protein] | cytosol | 4.2.1.59, 4.2.1.58, 4.2.1.60, 4.2.1.61 | NZ_AP017367_1_259765_259325 | -
enoyl-[acyl-carrier-protein] reductase (NADH) (n-C12:1) | H+ + NADH + trans-3-cis-5-dodecenoyl-[acyl-carrier protein] ⇌ NAD + cis-dodec-5-enoyl-[acyl-carrier protein] | cytosol | 1.3.1.9 | NZ_AP017367_1_1185287_1186063 | -
3-oxoacyl-[acyl-carrier-protein] synthase (n-C14:1) | H+ + Malonyl-acyl-carrierprotein- + cis-dodec-5-enoyl-[acyl-carrier protein] → CO2 + ACP + 3-oxo-cis-myristol-7-eoyl-[acyl-carrier protein] | cytosol | 2.3.1.179, 2.3.1.41 | NZ_AP017367_1_3902520_3903743 | -
3-oxoacyl-[acyl-carrier-protein] reductase (n-C14:1) | H+ + NADPH + 3-oxo-cis-myristol-7-eoyl-[acyl-carrier protein] ⇌ NADP + (R)-3-hydroxy-cis-myristol-7-eoyl-[acyl-carrier protein] | cytosol | 1.1.1.100 | NZ_AP017367_1_3282122_3281394 | -
3-hydroxyacyl-[acyl-carrier-protein] dehydratase (n-C14:1) | (R)-3-hydroxy-cis-myristol-7-eoyl-[acyl-carrier protein] → H2O + trans-3-cis-7-myristoleoyl-[acyl-carrier protein] | cytosol | 4.2.1.59, 4.2.1.58, 4.2.1.60, 4.2.1.61 | NZ_AP017367_1_259765_259325 | -
enoyl-[acyl-carrier-protein] reductase (NADH) (n-C14:1) | H+ + NADH + trans-3-cis-7-myristoleoyl-[acyl-carrier protein] ⇌ NAD + Tetradecenoyl-ACP | cytosol | 1.3.1.9 | NZ_AP017367_1_1185287_1186063 | -
3-oxoacyl-[acyl-carrier-protein] synthase (n-C16:1) | H+ + Malonyl-acyl-carrierprotein- + Tetradecenoyl-ACP → CO2 + ACP + 3-oxo-cis-palm-9-eoyl-[acyl-carrier protein] | cytosol | 2.3.1.179, 2.3.1.41 | NZ_AP017367_1_3902520_3903743 | -
3-oxoacyl-[acyl-carrier-protein] reductase (n-C16:1) | H+ + NADPH + 3-oxo-cis-palm-9-eoyl-[acyl-carrier protein] ⇌ NADP + (R)-3-hydroxy-cis-palm-9-eoyl-[acyl-carrier protein] | cytosol | 1.1.1.100 | NZ_AP017367_1_3282122_3281394 | -
3-hydroxyacyl-[acyl-carrier-protein] dehydratase (n-C16:1) | (R)-3-hydroxy-cis-palm-9-eoyl-[acyl-carrier protein] → H2O + trans-3-cis-9-palmitoleoyl-[acyl-carrier protein] | cytosol | 4.2.1.59, 4.2.1.58, 4.2.1.60, 4.2.1.61 | NZ_AP017367_1_259765_259325 | -
enoyl-[acyl-carrier-protein] reductase (NADH) (n-C16:1) | H+ + NADH + trans-3-cis-9-palmitoleoyl-[acyl-carrier protein] ⇌ NAD + Hexadecenoyl-ACP | cytosol | 1.3.1.9 | NZ_AP017367_1_1185287_1186063 | -
3-oxoacyl-[acyl-carrier-protein] synthase (n-C18:1) | H+ + Malonyl-acyl-carrierprotein- + Hexadecenoyl-ACP → CO2 + ACP + 3-oxo-cis-vacc-11-enoyl-[acyl-carrier protein] | cytosol | 2.3.1.179, 2.3.1.41 | NZ_AP017367_1_3902520_3903743 | -
3-oxoacyl-[acyl-carrier-protein] reductase (n-C18:1) | H+ + NADPH + 3-oxo-cis-vacc-11-enoyl-[acyl-carrier protein] ⇌ NADP + (R)-3-hydroxy-cis-vacc-11-enoyl-[acyl-carrier protein] | cytosol | 1.1.1.100 | NZ_AP017367_1_3282122_3281394 | -
3-hydroxyacyl-[acyl-carrier-protein] dehydratase (n-C18:1) | (R)-3-hydroxy-cis-vacc-11-enoyl-[acyl-carrier protein] → H2O + trans-3-cis-11-vacceoyl-[acyl-carrier protein] | cytosol | 4.2.1.59, 4.2.1.58, 4.2.1.60, 4.2.1.61 | NZ_AP017367_1_259765_259325 | -
enoyl-[acyl-carrier-protein] reductase (NADH) (n-C18:1) | H+ + NADH + trans-3-cis-11-vacceoyl-[acyl-carrier protein] ⇌ NAD + Octadecenoyl-ACP | cytosol | 1.3.1.9 | NZ_AP017367_1_1185287_1186063 | -
fatty-acyl-ACP hydrolase | H2O + Octadecanoyl-ACP → H+ + ACP + ocdca | cytosol | 3.1.2.14 | - | -
b-ketoacyl synthetase (Iso-C14:0) | 12 H+ + 8 NADPH + 4 Malonyl-acyl-carrierprotein- + Iso-C6:0 ACP → 4 H2O + 4 CO2 + 8 NADP + 4 ACP + Iso-C14:0 ACP | cytosol | 2.3.1.179, 2.3.1.41 | NZ_AP017367_1_3902520_3903743 | -
b-ketoacyl synthetase (Iso-C15:0) | 12 H+ + 8 NADPH + 4 Malonyl-acyl-carrierprotein- + Iso-C7:0 ACP → 4 H2O + 4 CO2 + 8 NADP + 4 ACP + iso-C15:0 ACP | cytosol | 2.3.1.179, 2.3.1.41 | NZ_AP017367_1_3902520_3903743 | -
b-ketoacyl synthetase (C15:0) | 15 H+ + 10 NADPH + 5 Malonyl-acyl-carrierprotein- + Fatty Acid (n-C5:0 ACP) → 5 H2O + 5 CO2 + 10 NADP + 5 ACP + pentadecanoyl-ACP (n-C15:0ACP) | cytosol | 2.3.1.179, 2.3.1.41 | NZ_AP017367_1_3902520_3903743 | -
b-ketoacyl synthetase (Iso-C16:0) | 15 H+ + 10 NADPH + 5 Malonyl-acyl-carrierprotein- + Iso-C6:0 ACP → 5 H2O + 5 CO2 + 10 NADP + 5 ACP + Iso-C16:0 ACP | cytosol | 2.3.1.179, 2.3.1.41 | NZ_AP017367_1_3902520_3903743 | -
b-ketoacyl synthetase (C17:0) | 18 H+ + 12 NADPH + 6 Malonyl-acyl-carrierprotein- + Fatty Acid (n-C5:0 ACP) → 6 H2O + 6 CO2 + 12 NADP + 6 ACP + heptadecanoyl-ACP (n-C17:0ACP) | cytosol | 2.3.1.179, 2.3.1.41 | NZ_AP017367_1_3902520_3903743 | -
MALONYL-ACPDECARBOX-RXN | H+ + Malonyl-acyl-carrierprotein- → CO2 + Acetyl-ACP | cytosol | 2.3.1.179, 2.3.1.41 | NZ_AP017367_1_3902520_3903743 | -
Acyl-[acyl-carrier-protein]:malonyl-[acyl-carrier-protein] C-acyltransferase (decarboxylating) | H+ + Malonyl-acyl-carrierprotein- + Acetyl-ACP → CO2 + Acetoacetyl-ACP + ACP | cytosol | 2.3.1.179, 2.3.1.41 | NZ_AP017367_1_3902520_3903743 or NZ_AP017367_1_648663_650432 or NZ_AP017367_1_808403_807441 | -

Genes: NZ_AP017367_1_1185287_1186063, NZ_AP017367_1_648663_650432, NZ_AP017367_1_259765_259325, NZ_AP017367_1_3282122_3281394, NZ_AP017367_1_3902520_3903743, NZ_AP017367_1_808403_807441, NZ_AP017367_1_1132494_1134830, NZ_AP017367_1_3479093_3476793